Squalene and cholesterol synthesis in Bacteroides fragilis HMW 616
Subsystem of AGORA2 Bacteroides fragilis HMW 616, a genome-scale metabolic model of Bacteroides fragilis HMW 616, version 2.01. It holds 3 reactions and 7 genes.

- Farnesyl diphosphate <-> alpha-Farnesene + Diphosphate in the cytosol. (2E,6E)-farnesyl-diphosphate diphosphate-lyase(alpha-farnesene-forming), encoded by HMPREF1205_RS07505 or WP_005808404.1.
- Isopentenyl diphosphate <-> Dimethylallyl diphosphate in the cytosol. Isopentenyl-Diphosphate D-Isomerase (EC 5.3.3.2), encoded by HMPREF1205_RS20495 or HMPREF1205_RS06875. Rhea 23287; KEGG R01123; MetaNetX MNXR100796.
- ATP + (R)-mevalonate -> (R)-5-phosphonatomevalonate(3-) + ADP + H+ in the cytosol. Mevalonate Kinase (ATP) Cytosol, encoded by HMPREF1205_RS03070 or HMPREF1205_RS09820 or WP_005779597.1. MetaNetX MNXR3507.